Pathway: Ribosome biogenesis in eukaryotes - Cryptococcus deneoformans B-3501A
KEGG pathway cnb03008
Organism: Cryptococcus deneoformans B-3501A (Eukaryotes > Fungi > Basidiomycetes > Tremellomycetes)
The steps and any description are KEGG's general ones. This genome's genes are matched to them by orthology.
Class: Genetic Information Processing > Translation

## Genes
CNBG4590: hypothetical protein [K03115]
CNBE2360: hypothetical protein [K03115]
CNBF1910: hypothetical protein [K03097; EC 2.7.11.1]
CNBD3640: hypothetical protein [K14544]
CNBG3980: hypothetical protein [K14545]
CNBB4660: hypothetical protein [K14546]
CNBM0150: hypothetical protein [K14548]
CNBA7350: hypothetical protein [K14549]
CNBH1700: hypothetical protein [K14550]
CNBB4270: hypothetical protein [K14552]
CNBB5650: hypothetical protein [K14553]
CNBD3500: hypothetical protein [K14554]
CNBC1270: hypothetical protein [K14555]
CNBI1610: hypothetical protein [K14556]
CNBB0490: hypothetical protein [K14557]
CNBG0310: hypothetical protein [K14558]
CNBB0200: hypothetical protein [K14559]
CNBJ3400: hypothetical protein [K14560]
CNBE1030: hypothetical protein [K14561]
CNBK3320: rRNA methyltransferase NOP1 [K14563; EC 2.1.1.-]
CNBE3320: hypothetical protein [K14564]
CNBF4620: hypothetical protein [K14565]
CNBG3280: small nucleolar ribonucleoprotein SNU13 [K12845]
CNBD3420: hypothetical protein [K11131; EC 5.4.99.-]
CNBE1700: ribosome biogenesis protein Nhp2 [K11129]
CNBH3790: hypothetical protein [K11128]
CNBD4550: hypothetical protein [K11130]
CNBE3750: hypothetical protein [K14566]
CNBB5340: hypothetical protein [K14567]
CNBF1090: hypothetical protein [K03685; EC 3.1.26.3]
CNBJ1480: hypothetical protein [K14568; EC 2.1.1.260]
CNBC5030: hypothetical protein [K14569]
CNBN1040: hypothetical protein [K14521; EC 2.3.1.-]
CNBG1490: hypothetical protein [K11108]
CNBH1010: hypothetical protein [K01164; EC 3.1.26.5]
CNBK0950: hypothetical protein [K03538; EC 3.1.26.5]
CNBC2650: hypothetical protein [K03537; EC 3.1.26.5]
CNBC6730: hypothetical protein [K14570; EC 3.1.-.-]
CNBN2240: hypothetical protein [K14570; EC 3.1.-.-]
CNBA2620: hypothetical protein [K13288; EC 3.1.-.-]
CNBE3620: hypothetical protein [K12618; EC 3.1.13.-]
CNBF2890: hypothetical protein [K12619; EC 3.1.13.-]
CNBN1850: hypothetical protein [K06943]
CNBD0720: hypothetical protein [K14537]
CNBC6070: hypothetical protein [K14538]
CNBC3750: hypothetical protein [K14538]
CNBA6790: hypothetical protein [K14571]
CNBJ2090: hypothetical protein [K14572]
CNBN1890: hypothetical protein [K14573]
CNBA4130: hypothetical protein [K11883]
CNBD2010: hypothetical protein [K14758; EC 2.7.11.1]
CNBE2910: hypothetical protein [K07936]
CNBG3120: hypothetical protein [K14290]
CNBK1940: 60S ribosomal export protein NMD3 [K07562]
CNBH3360: hypothetical protein [K14284]
CNBC6590: hypothetical protein [K14285]
CNBJ2840: hypothetical protein [K03264]
CNBK2980: hypothetical protein [K14574]
CNBA0330: hypothetical protein [K14536; EC 3.6.5.-]
CNBC5780: hypothetical protein [K14539; EC 3.6.1.-]
CNBG2840: hypothetical protein [K14575]
CNBL2420: hypothetical protein [K18532; EC 2.7.4.3]
CNBN1740: hypothetical protein [K07178; EC 2.7.11.1]
CNBC5290: hypothetical protein [K07179; EC 2.7.11.1]
